Lipoic acid metabolism in Francisella tularensis subsp. novicida PA10-7858
Subsystem of 1386968.3 (emmamglass/Bacterial_Pathogens_GENRE_Database), a genome-scale metabolic model of Francisella tularensis subsp. novicida PA10-7858. It holds 4 reactions and 2 genes.
The model file names no subsystems; reactions are grouped by the subsystem or pathway that their identifiers have in BiGG, VMH, KEGG or MetaCyc, so a group may be only a fragment of its pathway.
Gene identifiers with a prefix, such as fcf:FNFX1_0939, appear to be sequence matches in KEGG and can belong to other species.

- Apoprotein + Lipoyl-ACP ⇌ H+ + ACP + Protein N6-(lipoyl)lysine in the cytosol. lipoyl-[acp]:protein N6-lipoyltransferase (EC 2.3.1.181), encoded by fcf:FNFX1_0939.
- Apoprotein + Octanoyl-ACP ⇌ Protein N6-(octanoyl)lysine + H+ + ACP in the cytosol. octanoyl-[acp]:protein N6-octanoyltransferase (EC 2.3.1.181), encoded by fcf:FNFX1_0939.
- Lipoyl-AMP + Apoprotein ⇌ AMP + 2 H+ + Protein N6-(lipoyl)lysine in the cytosol. rxn07585 (EC 2.7.7.63), encoded by ftd:AS84_1531.
- (R)-Lipoic acid + ATP → PPi + Lipoyl-AMP in the cytosol. ATP:lipoate adenylyltransferase (EC 2.7.7.63), encoded by ftd:AS84_1531.

Genes: fcf:FNFX1_0939, ftd:AS84_1531